One subsystem of The Consensus Genome-Scale Metabolic Model of Yeast (saranicolesousa/S4WC), a genome-scale metabolic model of Saccharomyces cerevisiae S288C: 31 reactions and 19 genes.

reaction | equation | compartment | EC | gene rule | PMID
adenosylmethionine decarboxylase | H+ + S-adenosyl-L-methionine => CO2 + S-adenosylmethioninamine | cytoplasm | 4.1.1.50 | SPE2 | 3087344
spermidine synthase | putrescine + S-adenosylmethioninamine => 5'-S-methyl-5'-thioadenosine + H+ + spermidine | cytoplasm | 2.5.1.16 | SPE3 | -
deoxyhypusine synthase, cytosolic/mitochondrial | H2O [cytoplasm] + spermidine [cytoplasm] + ubiquinone-6 [mitochondrion] => 4-aminobutanal [cytoplasm] + trimethylenediamine [cytoplasm] + ubiquinol-6 [mitochondrion] | several | 2.5.1.46 | DYS1 | -
4-Aminobutyraldehyde:NAD+ oxidoreductase | 4-aminobutanal + H2O + NADP(+) <=> gamma-aminobutyrate + 2 H+ + NADPH | cytoplasm | 1.2.1.3 | HFD1 | -
4-aminobutanal:NAD+ 1-oxidoreductase; 4-aminobutyraldehyde:NAD+ oxidoreductase | 4-aminobutanal + H2O + NAD => gamma-aminobutyrate + 2 H+ + NADH | cytoplasm | 1.2.1.3 | HFD1 | -
spermine synthase | S-adenosylmethioninamine + spermidine => 5'-S-methyl-5'-thioadenosine + H+ + spermine | cytoplasm | 2.5.1.22 | SPE4 | -
poylamine oxidase | H2O + oxygen + spermine => 3-aminopropanal + hydrogen peroxide + spermidine | cytoplasm | 1.5.3.17 | FMS1 | 12670477
spermidine acetyltransferase | acetyl-CoA + spermidine => CoA + H+ + N(1)-acetylspermidine | cytoplasm | - | - | -
polyamine oxidase | H2O + N(1)-acetylspermidine + oxygen => 3-aminopropanal + hydrogen peroxide + N-acetylputrescine | cytoplasm | 1.5.3.17 | FMS1 | 12670477
diamine transaminase | acetyl-CoA + spermine => CoA + H+ + N(1)-acetylspermine | cytoplasm | - | PAA1 | -
poylamine oxidase | H2O + N(1)-acetylspermine + oxygen => 3-aminopropanal + hydrogen peroxide + N(1)-acetylspermidine | cytoplasm | 1.5.3.17 | FMS1 | 12670477
amidase | 4-guanidinobutanamide + H2O => 4-guanidinobutanoic acid + ammonium | cytoplasm | 6.3.5.7 | AMD2 or HER2 | -
Aminobutyraldehyde dehydrogenase | 4-aminobutanal + H2O + NAD => gamma-aminobutyrate + 2 H+ + NADH | mitochondrion | 1.2.1.5 | ALD4 | -
L-1-pyrroline-3-hydroxy-5-carboxylate dehydrogenase | 1-pyrroline-3-hydroxy-5-carboxylic acid + 2 H2O + NAD <=> erythro-4-hydroxy-L-glutamic acid + H+ + NADH | mitochondrion | 1.2.1.88 | PUT2 | -
L-4-hydroxyglutamate semialdehyde dehydrogenase | H2O + L-4-hydroxyglutamic semialdehyde + NAD <=> erythro-4-hydroxy-L-glutamic acid + 2 H+ + NADH | mitochondrion | 1.2.1.88 | PUT2 | -
L-erythro-4-hydroxyglutamate:2-oxoglutarate aminotransferase | 2-oxoglutarate + erythro-4-hydroxy-L-glutamic acid => 4-hydroxy-2-oxoglutarate + L-glutamate | mitochondrion | 2.6.1.1 | AAT1 | -
L-erythro-4-hydroxyglutamate:2-oxoglutarate aminotransferase | 2-oxoglutarate + erythro-4-hydroxy-L-glutamic acid => 4-hydroxy-2-oxoglutarate + L-glutamate | cytoplasm | 2.6.1.1 | AAT2 | -
glutamate 5-kinase | ATP + L-glutamate => ADP + L-gamma-glutamyl phosphate | cytoplasm | 2.7.2.11 | PRO1 | -
glutamate-5-semialdehyde dehydrogenase | H+ + L-gamma-glutamyl phosphate + NADPH => L-glutamic 5-semialdehyde + NADP(+) + phosphate | cytoplasm | 1.2.1.41 | PRO2 | -
L-glutamate 5-semialdehyde dehydratase | L-glutamic 5-semialdehyde <=> 1-pyrroline-5-carboxylate + H+ + H2O | cytoplasm | - | - | -
pyrroline-5-carboxylate reductase | 1-pyrroline-5-carboxylate + 2 H+ + NADPH => L-proline + NADP(+) | cytoplasm | 1.5.1.2 | PRO3 | -
L-erythro-4-hydroxyglutamate:2-oxoglutarate aminotransferase | 2-oxoglutarate + erythro-4-hydroxy-L-glutamic acid => 4-hydroxy-2-oxoglutarate + L-glutamate | peroxisome | 2.6.1.1 | AAT2 | -
ornithine decarboxylase | H+ + ornithine => CO2 + putrescine | cytoplasm | 4.1.1.17 | SPE1 | -
ornithine transaminase | 2-oxoglutarate + ornithine => L-glutamate + L-glutamic 5-semialdehyde | cytoplasm | 2.6.1.13 | CAR2 | -
proline oxidase (NAD) | FAD + L-proline => 1-pyrroline-5-carboxylate + FADH2 | mitochondrion | 1.5.5.2 | PUT1 | -
L-1-pyrroline-3-hydroxy-5-carboxylate spontaneous conversion to L-4-hydroxyglutamate semialdehyde | 1-pyrroline-3-hydroxy-5-carboxylic acid + H+ + H2O => L-4-hydroxyglutamic semialdehyde | mitochondrion | - | - | -
N4-Acetylaminobutanal:NAD+ oxidoreductase | H2O + NAD + N4-Acetylaminobutanal <=> 2 H+ + NADH + 4-Acetamidobutanoate | cytoplasm | 1.2.1.3 | HFD1 | -
R07420 | N-phosphocreatine => phosphate + creatinine | cytoplasm | - | - | -
ATP:L-arginine Nomega-phosphotransferase | ADP + H+ + N(omega)-phospho-L-arginine <=> ATP + L-arginine | cytoplasm | 2.7.3.3 | - | -
L-hydroxyproline reductase (NADP) | 1-pyrroline-3-hydroxy-5-carboxylic acid + 2 H+ + NADPH => NADP(+) + trans-4-hydroxy-L-proline | cytoplasm | 1.5.1.2 | PRO3 | -
trans-4-hydroxy-L-proline dehydrogenase | NAD + trans-4-hydroxy-L-proline <=> 1-pyrroline-3-hydroxy-5-carboxylic acid + 2 H+ + NADH | cytoplasm | 1.5.1.2 | PRO3 | -

Genes: SPE2, AMD2, HER2, ALD4, DYS1, PRO1, PRO2, PUT2, AAT2, AAT1, PRO3, SPE1, CAR2, FMS1, PUT1, SPE3, SPE4, PAA1, HFD1

Subsystem: Arginine and proline metabolism